EMBL GEMs Catonella morbi ATCC 51271: genome-scale metabolic model of Catonella morbi ATCC 51271
Built automatically with CarveMe from the RefSeq genome (Machado et al. 2018, PMID 30192979).

The model has 1298 reactions, 989 metabolites and 530 genes. Metabolites by compartment: cytosol 707, extracellular space 156, periplasm 126.
The model file names no subsystems; reactions are grouped by the subsystem or pathway that their identifiers have in BiGG, VMH, KEGG or MetaCyc, so a group may be only a fragment of its pathway.

Subsystems (reactions, genes):
- Exchange and demand reactions: 157, 0
- Cell Envelope Biosynthesis: 116, 31
- Glycerophospholipid metabolism: 113, 15
- Alternate Carbon Metabolism: 91, 88
- Transport, Inner Membrane: 85, 22
- Cofactor and Prosthetic Group Biosynthesis: 76, 52
- Nucleotide Salvage Pathway: 70, 46
- Transport: 67, 58
- Transport, Outer Membrane Porin: 54, 2
- Membrane Lipid Metabolism: 41, 11
- Transport, extracellular: 28, 7
- Inorganic Ion Transport and Metabolism: 25, 9
- Methionine Metabolism: 21, 10
- Purine and Pyrimidine Biosynthesis: 20, 18
- Glycolysis / Gluconeogenesis: 20, 31
- Arginine and proline metabolism: 19, 14
- Tyrosine, Tryptophan, and Phenylalanine Metabolism: 16, 18
- Valine, leucine, and isoleucine metabolism: 15, 10
- Reactions with no subsystem: 13, 10
- Threonine and Lysine Metabolism: 12, 12
- Pyruvate metabolism: 11, 12
- Histidine metabolism: 10, 10
- Folate Metabolism: 10, 8
- Glycine and Serine Metabolism: 9, 10
- Pentose phosphate pathway: 9, 14
- Membrane Metabolism: 9, 1
- Transport, Outer Membrane: 8, 2
- Citric Acid Cycle: 8, 5
- 4 hydroxyphenylacetate catabolism: 7, 1
- Alanine and Aspartate Metabolism: 7, 7
- Cysteine Metabolism: 7, 8
- Amino acids and related molecules: 7, 7
- Oxidative Phosphorylation: 7, 8
- Carbohydrates and related molecules: 6, 5
- Aromatic Compounds Degradation, B Ketoadipate pathway: 5, 1
- Nitrogen metabolism: 5, 3
- Methylglyoxal Metabolism: 5, 7
- Amino Acid Metabolism: 5, 3
- NAD Metabolism: 5, 3
- Pyrimidine metabolism: 4, 3
- Fatty acid activation: 4, 2
- Fatty Acid Metabolism: 4, 0
- Energy Metabolism: 4, 5
- Anaplerotic Reactions: 4, 3
- Nucleotide Metabolism: 3, 2
- Glycerolipid metabolism: 3, 3
- Starch metabolism: 3, 2
- Sulfur metabolism: 3, 0
- Starch and sucrose metabolism: 3, 5
- Fructose and mannose metabolism: 3, 3
- Glutamate metabolism: 3, 3
- Mannan Metabolism: 3, 1
- Propanoate metabolism: 2, 1
- Tryptophan metabolism: 2, 3
- Aromatic Compound degradation: 2, 0
- Butanoate metabolism: 2, 1
- Polyprenyl Metabolism: 2, 1
- Galactose metabolism: 2, 2
- Glucan Metabolism: 2, 1
- Nitrite metabolism: 2, 2
- Central Metabolism: 2, 3
- Biomass and maintenance functions: 2, 3
- Gluconeogenesis: 2, 1
- Glycine, serine, alanine, and threonine metabolism: 2, 2
- Xylan Metabolism: 2, 1
- Murein Biosynthesis: 1, 1
- Nucleotides: 1, 1
- Thiamine metabolism: 1, 1
- IMP Biosynthesis: 1, 0
- ARG transport: 1, 0
- ATP-driven transport: 1, 0
- Cellulose Metabolism: 1, 1
- Alternate Carbon and Nitrogen source, Amines and Polyamines Metabolism: 1, 1
- Secondary transporters: 1, 0
- Fatty Acid Degradation: 1, 2
- Fatty acid synthesis: 1, 0
- Putative Transporters: 1, 1
- Glyoxylate Metabolism: 1, 2
- Glycogen Metabolism: 1, 1
- Glutathione metabolism: 1, 2
- Laminarine Metabolism: 1, 1
- Vitamins and Cofactor Biosynthesis: 1, 1
- Nicotinate and nicotinamide metabolism: 1, 1
- Nitrate Reduction Pathway: 1, 0
- TCA cycle: 1, 1
- CoA Biosynthesis: 1, 0
- Nucleotides and nucleic acids: 1, 1
- Raffinose Metabolism: 1, 1
- Alternate Carbon source: 1, 1
- Pentose and glucuronate interconversions: 1, 0
- Glycogen and sucrose metabolism: 1, 0
- Lipopolysaccharide biosynthesis: 1, 1
- Cofactor and Prosthetic Group Metabolism: 1, 5
- Aminosugar metabolism: 1, 1

Biomass reaction Biomass reaction: 0.000215957 10-Formyltetrahydrofolate + 0.497466 L-Alanine + 0.000215957 S-Adenosyl-L-methionine + 0.286451 L-Arginine + 0.233442 L-Asparagine + 0.233442 L-Aspartate + 52.4155 ATP + 0.00504062 Calcium + 0.00504062 Chloride + 0.000557809 Coenzyme A + 9.68419e-05 Co2+ + 0.129292 CTP + 0.000686609 Cu2+ + 0.0886878 L-Cysteine + 0.0253397 DATP + 0.0261638 DCTP + 0.0261638 DGTP + 0.0253397 DTTP + 0.000215957 Flavin adenine dinucleotide oxidized + 0.00650293 Fe2+ + 0.00756142 Fe3+ + 0.254849 L-Glutamine + 0.254849 L-Glutamate + 0.59329 Glycine + 0.208303 GTP + 47.0666 H2O + 0.0917461 L-Histidine + 0.281354 L-Isoleucine + 0.189029 Potassium + 0.436303 L-Leucine + 0.332324 L-Lysine + 0.148832 L-Methionine + 0.00840103 Magnesium + 0.000215957 5,10-Methylenetetrahydrofolate + 0.000669178 Mn2+ + 9.68419e-05 Menaquinol 8 + 0.00177318 Nicotinamide adenine dinucleotide + 0.000432883 Nicotinamide adenine dinucleotide phosphate + 0.179414 L-Phenylalanine + 0.214074 L-Proline + 0.000215957 Pyridoxal 5'-phosphate + 0.000215957 Riboflavin + 0.208977 L-Serine + 0.004201 Sulfate + 0.000215957 5,6,7,8-Tetrahydrofolate + 0.000215957 Thiamine diphosphate + 0.245675 L-Threonine + 0.0550478 L-Tryptophan + 0.133541 L-Tyrosine + 0.0968419 Undecaprenyl-diphospho-N-acetylmuramoyl-(N-acetylglucosamine)-L-ala-D-glu-meso-2,6-diaminopimeloyl-D-ala-D-ala + 0.139553 UTP + 0.409798 L-Valine + 0.000330231 Zinc => 52.2462 ADP + 52.2462 H+ + 52.242 Phosphate + 0.749462 Diphosphate